Lactobacillus brevis ATCC 14869 (Tjmoutinho/Lactobacillus): Alanine, aspartate and glutamate metabolism
Organism: Levilactobacillus brevis ATCC 14869 = DSM 20054
11 reactions and 14 genes.
The model file names no subsystems; reactions are grouped by the subsystem or pathway that their identifiers have in BiGG, VMH, KEGG or MetaCyc, so a group may be only a fragment of its pathway.

- H2O + NADP + 4-Oxobutanoate -> NADPH + Succinate + 2 H+ in the cytosol. Succinate-semialdehyde:NADP+ oxidoreductase (EC 1.2.1.16, 1.2.1.79), encoded by 649758_._3_._peg_._245 or 649758_._3_._peg_._914.
- H2O + N-Acetyl-L-aspartate <-> Acetate + L-Aspartate in the cytosol. N-Acetyl-L-aspartate amidohydrolase (EC 3.5.1.15), encoded by 649758_._3_._peg_._1452.
- H2O + ATP + L-Aspartate + L-Glutamine -> PPi + AMP + L-Glutamate + 2 H+ + L-Asparagine in the cytosol. L-aspartate:L-glutamine amido-ligase (AMP-forming) (EC 6.3.5.4), encoded by 649758_._3_._peg_._649.
- ATP + NH3 + L-Glutamate -> ADP + Phosphate + L-Glutamine + H+ in the cytosol. L-Glutamate:ammonia ligase (ADP-forming) (EC 6.3.1.2), encoded by 649758_._3_._peg_._1808.
- 2-Oxoglutarate + L-Aspartate <-> L-Glutamate + Oxaloacetate in the cytosol. L-Aspartate:2-oxoglutarate aminotransferase (EC 2.6.1.1), encoded by 649758_._3_._peg_._62 or 649758_._3_._peg_._774.
- L-Glutamate + H+ -> CO2 + GABA in the cytosol. L-glutamate 1-carboxy-lyase (4-aminobutanoate-forming) (EC 4.1.1.15), encoded by 649758_._3_._peg_._1257 or 649758_._3_._peg_._1390.
- H2O + L-Asparagine -> NH3 + L-Aspartate in the cytosol. L-Asparagine amidohydrolase (EC 3.5.1.1, 3.5.1.38), encoded by 649758_._3_._peg_._2183.
- ATP + NH3 + L-Aspartate -> PPi + AMP + 2 H+ + L-Asparagine in the cytosol. L-Aspartate:ammonia ligase (AMP-forming) (EC 6.3.1.1, 6.3.5.4), encoded by 649758_._3_._peg_._1125.
- H2O + NAD + 4-Oxobutanoate -> NADH + Succinate + 2 H+ in the cytosol. Succinate-semialdehyde:NAD+ oxidoreductase (EC 1.2.1.16, 1.2.1.24), encoded by 649758_._3_._peg_._245 or 649758_._3_._peg_._914.
- H2O + 2 ATP + CO2 + NH3 <-> 2 ADP + Phosphate + 3 H+ + Carbamoylphosphate in the cytosol. Carbon-dioxide:ammonia ligase (ADP-forming,carbamate-phosphorylating) (EC 6.3.4.16, 6.3.4.16-), encoded by 649758_._3_._peg_._1568.
- H2O + NAD + L-Alanine <-> NADH + NH3 + Pyruvate + H+ in the cytosol. L-Alanine:NAD+ oxidoreductase (deaminating) (EC 1.4.1.1), encoded by 649758_._3_._peg_._781 or 649758_._3_._peg_._782.